# Cardiolipin Biosynthesis CL(10:0/14:0/16:1(11Z)/20:1(13Z)) (PW004101)

Organism: Saccharomyces cerevisiae S288C
Source: YMDB

## Reactions of these enzymes among the pathway's metabolites
1. PA(10:0/14:0) + Hydrogen Ion + Cytidine triphosphate => Pyrophosphate + CDP-DG(10:0/14:0); enzyme: Phosphatidate cytidylyltransferase (CDS1), Phosphatidate cytidylyltransferase, mitochondrial (TAM41)
2. CDP-DG(10:0/14:0) + Glycerol 3-phosphate => PGP(16:0/16:0) + Hydrogen Ion + Cytidine monophosphate; enzyme: CDP-diacylglycerol--glycerol-3-phosphate 3-phosphatidyltransferase (PGS1)
3. PGP(16:0/16:0) + water => phosphate + PG(16:0/16:0); enzyme: Phosphatidylglycerophosphatase GEP4, mitochondrial (GEP4)
4. PG(16:0/16:0) + CDP-DG(16:1(11Z)/20:1(13Z)) => Cytidine monophosphate + Hydrogen Ion + CL(10:0/14:0/16:1(11Z)/20:1(13Z)); enzyme: Cardiolipin synthase (CRD1)
5. CL(10:0/14:0/16:1(11Z)/20:1(13Z)) => 1-MLCL(0:0/16:0/16:0/16:0); enzyme: Cld1p (N1P9W4)
6. 2-MLCL(16:0/16:0/16:0/0:0) => CL(10:0/14:0/16:1(11Z)/20:1(13Z)); enzyme: Taz1p (N1NWI7)

## Proteins
Probable 1-acyl-sn-glycerol-3-phosphate acyltransferase (SLC1, YDL052C, P33333); Glycerol-3-phosphate O-acyltransferase 1 (GPT1, YBL011W, P32784); Glycerol-3-phosphate O-acyltransferase 2 (GPT2, YKR067W, P36148); Lysophospholipid acyltransferase (ALE1, YOR175C, Q08548); CDP-diacylglycerol--glycerol-3-phosphate 3-phosphatidyltransferase (PGS1, YCL004W, P25578); Phosphatidate cytidylyltransferase (CDS1, YBR029C, P38221); Cardiolipin synthase (CRD1, YDL142C, Q07560); Lipase 5 (TGL5, YOR081C, Q12043); Lipase 4 (TGL4, YKR089C, P36165); Phosphatidylglycerophosphatase GEP4, mitochondrial (GEP4, YHR100C, P38812); Taz1p (N1NWI7); Cld1p (N1P9W4); Mitochondrial distribution and morphology protein 35 (MDM35, YKL053C-A, O60200); Mitochondrial distribution and morphology protein 10 (MDM10, YAL010C, P18409); Maintenance of mitochondrial morphology protein 1 (MMM1, YLL006W, P41800); Mitochondrial distribution and morphology protein 34 (MDM34, YGL219C, P53083); Phosphatidate cytidylyltransferase, mitochondrial (TAM41, YGR046W, P53230); Protein UPS1, mitochondrial (UPS1, YLR193C, Q05776); Lysophosphatidic acid:oleoyl-CoA acyltransferase 1 (LOA1, YPR139C, Q06508); Mitochondrial distribution and morphology protein 12 (MDM12, YOL009C, Q92328)

## Metabolites
Coenzyme A; Glycerol 3-phosphate; Pyrophosphate; LPA(16:0/0:0); Cytidine triphosphate; Palmityl-CoA; Dihydroxyacetone phosphate; Cytidine monophosphate; NADPH; NADP; hexadec-2-enoyl-CoA; palmitoyl-CoA; hydron; water; phosphate; PA(16:0/16:1(9Z)); CL(10:0/14:0/16:1(11Z)/20:1(13Z)); 1-MLCL(0:0/16:0/16:0/16:0); 2-MLCL(16:0/16:0/16:0/0:0); CDP-DG(10:0/14:0); CDP-DG(16:1(11Z)/20:1(13Z)); PA(10:0/14:0); PGP(16:0/16:0); PG(16:0/16:0); Glycerone phosphate